Selenocompound metabolism in Actinomyces israelii
Subsystem of 1659.4 (emmamglass/PATHGENN), a genome-scale metabolic model of Actinomyces israelii. It holds 5 reactions and 14 genes.
The model file names no subsystems; reactions are grouped by the subsystem or pathway that their identifiers have in BiGG, VMH, KEGG or MetaCyc, so a group may be only a fragment of its pathway.
Gene identifiers with a prefix, such as goc:CXX93_12790, appear to be sequence matches in KEGG and can belong to other species.

- Selenite + 3 NADPH + 4 H+ <=> Selenide + 3 H2O + 3 NADP in the cytosol. Hydrogen selenide:NADP+ oxidoreductase (EC 1.8.1.-, 1.8.1.9), encoded by goc:CXX93_12790 or tpr:Tpau_2496 or lxl:KDY119_01779 or air:NCTC12972_01906.
- Methylselenic acid + 2 NADPH + 3 H+ <=> Methaneselenol + 2 H2O + 2 NADP in the cytosol. methaneselenol:NADP+ oxidoreductase (EC 1.8.1.9), encoded by goc:CXX93_12790 or tpr:Tpau_2496 or lxl:KDY119_01779 or air:NCTC12972_01906.
- Selenate + ATP <=> PPi + Adenylylselenate in the cytosol. ATP:selenate adenylyltransferase (EC 2.7.7.4), encoded by dvn:HQ394_03370 or rpa:RPA0753 or psim:KR76_22530 or nio:NITINOP_1277 or cdq:BOQ54_18705 or brk:CWS35_01960.
- Selenocystathionine + H2O <=> NH3 + Pyruvate + Selenohomocysteine in the cytosol. Selenocystathionine L-homocysteine-lyase (deaminating) (EC 4.4.1.8), encoded by air:NCTC12972_00557 or tez:BKM78_06195.
- Selenohomocysteine + 5-Methyltetrahydropteroyltri-L-glutamate <=> Tetrahydropteroyltri-L-glutamate + Selenomethionine in the cytosol. 5-methyltetrahydropteroyltri-L-glutamate:L-selenohomocysteine Se-methyltransferase (EC 2.1.1.13, 2.1.1.14), encoded by gry:D7I44_01340 or air:NCTC12972_01714.

Genes: goc:CXX93_12790, tpr:Tpau_2496, lxl:KDY119_01779, air:NCTC12972_01906, gry:D7I44_01340, air:NCTC12972_01714, dvn:HQ394_03370, rpa:RPA0753, psim:KR76_22530, nio:NITINOP_1277, cdq:BOQ54_18705, brk:CWS35_01960, air:NCTC12972_00557, tez:BKM78_06195